One subsystem of SRR9274680.asm1 (Gibbons-Lab/2021_microbiome_course_data), a genome-scale metabolic model of an organism or community that the file does not name: 28 reactions and 18 genes.
The model file names no subsystems; reactions are grouped by the subsystem or pathway that their identifiers have in BiGG, VMH, KEGG or MetaCyc, so a group may be only a fragment of its pathway.

reaction | equation | compartment | EC | gene rule | PMID
Acireductone dioxygenase | 1,2-Dihydroxy-5-(methylthio)pent-1-en-3-one + O2 -> 4-Methylthio-2-oxobutanoate + Formate + H+ | cytosol | 1.13.11.54 | - | -
Methionine transaminase | 4-Methylthio-2-oxobutanoate + L-Glutamate <-> 2-Oxoglutarate + H+ + L-Methionine | cytosol | 2.6.1.5, 2.6.1.57 | k141_77_17 | -
Methionine adenosyltransferase | ATP + H2O + L-Methionine -> S-Adenosyl-L-methionine + Phosphate + Diphosphate | cytosol | 2.5.1.6 | k141_18_112 | -
Cytosine 5 methyltransferase | S-Adenosyl-L-methionine + Cytosine <-> 5-Methylcytosine + S-Adenosyl-L-homocysteine + H+ | cytosol | 2.1.1.37 | - | -
S-adenosylhomocysteine nucleosidase | S-Adenosyl-L-homocysteine + H2O -> Adenine + S-Ribosyl-L-homocysteine | cytosol | 3.2.2.9 | k141_41_220 or k141_41_49 | -
S-ribosylhomocysteine cleavage enzyme | S-Ribosyl-L-homocysteine -> 4,5-dihydroxy-2,3-pentanedione + L-Homocysteine | cytosol | 4.4.1.21 | k141_41_53 | -
Adenosylhomocysteinase | S-Adenosyl-L-homocysteine + H2O <-> Adenosine + L-Homocysteine | cytosol | 3.3.1.1 | k141_41_15 | -
Cystathionine beta synthase | L-Homocysteine + L-Serine -> L-Cystathionine + H2O | cytosol | 4.2.1.22 | k141_41_57 | -
Cystathionine g lyase | L-Cystathionine + H2O -> 2-Oxobutanoate + L-Cysteine + Ammonium | cytosol | 4.4.1.1 | k141_18_5 or k141_41_56 | -
Metb1 (rev) | O Acetyl L homoserine + L-Cysteine <-> Acetate + L-Cystathionine + H+ | cytosol | 2.5.1.48 | k141_18_5 | -
HCYSS2 | Acetate + H+ + L-Homocysteine + Sulfite + Oxidized thioredoxin -> O Acetyl L homoserine + Reduced thioredoxin + Thiosulfate | cytosol | - | k141_39_17 | -
O acetylhomoserine  thiol  lyase | O Acetyl L homoserine + Methanethiol -> Acetate + H+ + L-Methionine | cytosol | 2.5.1.49 | k141_39_17 | -
Methionine g lyase | H2O + L-Methionine -> 2-Oxobutanoate + Methanethiol + Ammonium | cytosol | 4.4.1.11 | k141_18_5 or k141_39_17 or k141_41_56 | -
MS_1 | L-Homocysteine + 5 Methyltetrahydropteroyltri L glutamate C25H36N8O12 <-> Tetrahydropteroyltri L glutamate C24H34N8O12 + L-Methionine | cytosol | - | k141_85_46 | -
O acetylhomoserine  thiol  lyase | O Acetyl L homoserine + Hydrogen sulfide -> Acetate + H+ + L-Homocysteine | cytosol | 2.5.1.49 | k141_18_5 or k141_39_17 or k141_41_56 | -
Homocysteine S-methyltransferase | S-Adenosyl-L-methionine + L-Homocysteine -> S-Adenosyl-L-homocysteine + H+ + L-Methionine | cytosol | 2.1.1.10 | k141_45_25 | -
Homocysteine Methyltransferase | L-Homocysteine + S-Methyl-L-methionine -> H+ + 2 L-Methionine | cytosol | 2.1.1.10 | - | -
Methionine synthase | 5-Methyltetrahydrofolate + L-Homocysteine -> H+ + L-Methionine + 5,6,7,8-Tetrahydrofolate | cytosol | 2.1.1.13 | k141_80_11 | -
5 methyltetrahydropteroyltriglutamate homocysteine S methyltransferase | L-Homocysteine + 5 Methyltetrahydropteroyltri L glutamate C25H36N8O12 -> Tetrahydropteroyltri L glutamate C24H34N8O12 + L-Methionine | cytosol | 2.1.1.14 | k141_80_11 | -
O succinylhomoserine lyase  H2S | Hydrogen sulfide + O-Succinyl-L-homoserine <-> L-Homocysteine + Succinate + H+ | cytosol | 2.5.1.-, 2.5.1.48 | k141_18_5 or k141_41_56 | -
O-succinylhomoserine lyase (H2S) | Hydrogen sulfide + O-Succinyl-L-homoserine <-> H+ + L-Homocysteine + Succinate | cytosol | 2.5.1.-, 2.5.1.48 | k141_18_5 or k141_39_17 | -
L-methionine-S-oxide reductase | L-Methionine Sulfoxide + Reduced thioredoxin -> H2O + L-Methionine + Oxidized thioredoxin | cytosol | 1.8.4.13, 1.8.4.14 | k141_69_8 | -
L-methionine-R-sulfoxide reductase | L-methionine-R-sulfoxide + Reduced thioredoxin -> H2O + L-Methionine + Oxidized thioredoxin | cytosol | 1.8.4.14 | k141_69_8 | -
Cystathionine b-lyase | L-Cystathionine + H2O -> L-Homocysteine + Ammonium + Pyruvate | cytosol | 4.4.1.8 | k141_18_5 or k141_20_25 or k141_56_6 or k141_61_1 | -
O-succinylhomoserine lyase (L-cysteine) | L-Cysteine + O-Succinyl-L-homoserine -> L-Cystathionine + H+ + Succinate | cytosol | 2.5.1.48 | k141_18_5 or k141_39_17 or k141_41_56 | -
Homoserine O trans acetylase | Acetyl-CoA + L-Homoserine -> O Acetyl L homoserine + CoA | cytosol | 2.3.1.31 | k141_16_37 or k141_39_17 | -
Homoserine O-succinyltransferase | L-Homoserine + Succinyl-CoA -> CoA + O-Succinyl-L-homoserine | cytosol | 2.3.1.46 | k141_16_37 | -
O succinylhomoserine lyase  elimination   reversible | H2O + O-Succinyl-L-homoserine -> 2-Oxobutanoate + H+ + Ammonium + Succinate | cytosol | 2.5.1.48, 4.2.99.9 | k141_18_5 or k141_41_56 | -

Genes: k141_41_220, k141_41_49, k141_41_15, k141_39_17, k141_18_5, k141_41_56, k141_77_17, k141_20_25, k141_56_6, k141_61_1, k141_41_57, k141_45_25, k141_16_37, k141_18_112, k141_80_11, k141_69_8, k141_85_46, k141_41_53

Subsystem: Methionine Metabolism